glycogen degradation I in Megasphaera elsdenii
Subsystem of Generated by homology with MetaCyc database (JunGeng/Microbiota-D3), a genome-scale metabolic model of Megasphaera elsdenii. It holds 3 reactions and 5 genes.

- ATP + D-Glucose -> ADP + D-glucose-6-phosphate + H+ in the system. glucokinase;alpha-D-glucopyranose 6-kinase;ATP:D-glucose 6-phosphotransferase;hexokinase (EC 2.7.1.1, 2.7.1.2), encoded by WP_054335965.1 or WP_054335989.1 or WP_054336004.1.
- alpha-D-glucopyranose 1-phosphate <-> D-glucose-6-phosphate in the system. phosphoglucomutase;alpha-phosphoglucomutase (EC 5.4.2.2), encoded by WP_022497980.1.
- D-Glucose + maltotetraose <-> Maltose + maltotriose in the system. amylomaltase;maltotriose alpha-1,4-glucanotransferase;maltotriose 4-alpha-glucanotransferase;maltotriose alpha-1,4-D-glucanotransferase (EC 2.4.1.25), encoded by WP_054336457.1.